Butanoate metabolism in Homo sapiens
Subsystem of Th2_Cell_SpecificModel (HelikarLab/COMO), a genome-scale metabolic model of Homo sapiens. It holds 3 reactions and 9 genes.

- Butanoyl Coenzyme A + Flavin Adenine Dinucleotide Oxidized → Crotonoyl Coenzyme A + Flavin Adenine Dinucleotide Reduced in the mitochondrion. Acyl Coenzyme A Dehydrogenase (Butanoyl Coenzyme A), Mitochondrial (EC 1.3.99.2), encoded by ACAD10 or ACADSB or ACADS or ACADM or ACAD11 or ACAD8 or ACAD9. Assume NAD/NADH as acceptors Lumped long-chain acyl-CoA dehydrogenase (EC 1.3.99.13) This reaction is therefore equilivalent to trans-2-enoyl-CoA reductase (NAD) (EC 1.3.1.44)
- Crotonoyl Coenzyme A + Water ⇌ (R)-3-Hydroxybutanoyl Coenzyme A in the mitochondrion. 3-Hydroxybutyryl Coenzyme A Dehydratase, Mitochondrial (EC 4.2.1.55), encoded by ECHDC2. NCD. rat gene that is homologous to the human gene encodes for this activity
- (R)-3-Hydroxybutyrate + Nicotinamide Adenine Dinucleotide ⇌ Acetoacetate + Proton + Nicotinamide Adenine Dinucleotide - Reduced in the mitochondrion. (R)-3-Hydroxybutanoate:NAD+ Oxidoreductase (EC 1.1.1.30), encoded by BDH1.

Genes: ECHDC2, ACAD10, ACADSB, ACADS, ACADM, ACAD11, ACAD8, ACAD9, BDH1